One subsystem of P1_D10 (Mvgnu/glyclact), a genome-scale metabolic model of an organism or community that the file does not name: 9 reactions and 6 genes.
The model file names no subsystems; reactions are grouped by the subsystem or pathway that their identifiers have in BiGG, VMH, KEGG or MetaCyc, so a group may be only a fragment of its pathway.

- Iron(III) chelated carboxymycobactin T (R=8 carbon, final carbon is carboxyl group) [extracellular space] + H+ [periplasm] => Iron(III) chelated carboxymycobactin T (R=8 carbon, final carbon is carboxyl group) [periplasm] + H+ [cytosol]. Carboxymycobactin transport via ton system  extracellular, encoded by AAFPMBHG_00744 and AAFPMBHG_00745.
- ATP [cytosol] + Iron(III) chelated carboxymycobactin T (R=8 carbon, final carbon is carboxyl group) [periplasm] + H2O [cytosol] => ADP [cytosol] + Iron(III) chelated carboxymycobactin T (R=8 carbon, final carbon is carboxyl group) [cytosol] + H+ [cytosol] + Phosphate [cytosol]. Carboxymycobactin transport via ABC system  periplasm, encoded by AAFPMBHG_00437 and AAFPMBHG_00438 and AAFPMBHG_00439.
- Carboxymycobactin T (R=8 carbon, final carbon is carboxyl group) [cytosol] + H+ [periplasm] => Carboxymycobactin T (R=8 carbon, final carbon is carboxyl group) [periplasm] + H+ [cytosol]. Carboxymycobactin secretion  to periplasm, no gene assigned.
- Carboxymycobactin T (R=8 carbon, final carbon is carboxyl group) [periplasm] + H+ [periplasm] => Carboxymycobactin T (R=8 carbon, final carbon is carboxyl group) [extracellular space] + H+ [cytosol]. Carboxymycobactin secretion  to extracellular, no gene assigned.
- ATP [cytosol] + Fe(III)dicitrate [periplasm] + H2O [cytosol] => ADP [cytosol] + Fe(III)dicitrate [cytosol] + H+ [cytosol] + Phosphate [cytosol]. Iron transport from ferric dicitrate via ABC system  periplasm, encoded by AAFPMBHG_00437 and AAFPMBHG_00438 and AAFPMBHG_00439.
- Ferrypyoverdine P putida KT2440 specific [extracellular space] + H+ [periplasm] => Ferrypyoverdine P putida KT2440 specific [periplasm] + H+ [cytosol]. Ferrypioverdine  Pputida specific  Ton dependent transport, encoded by AAFPMBHG_00744 and AAFPMBHG_00745.
- 2 Ferrypyoverdine P putida KT2440 specific + Reduced pyrroloquinoline-quinone <=> 2 Fe2+ + 2 H+ + Pyrroloquinoline-quinone + 2 Pyoverdine P putida specific in the periplasm. Ferrypyoverdine  dissociation reduction  Pputida specific, no gene assigned.
- ATP [cytosol] + H2O [cytosol] + Pyoverdine P putida specific [periplasm] => ADP [cytosol] + H+ [cytosol] + Phosphate [cytosol] + Pyoverdine P putida specific [extracellular space]. Pyoverdine export system, encoded by AAFPMBHG_03706.
- Iron (Fe3+) + Pyoverdine P putida specific <=> Ferrypyoverdine P putida KT2440 specific in the extracellular space. Ferripyoverdine complex formation  P putida KT2440 specific, spontaneous (no gene).

Genes: AAFPMBHG_00437, AAFPMBHG_00438, AAFPMBHG_00439, AAFPMBHG_00744, AAFPMBHG_00745, AAFPMBHG_03706

Subsystem: Iron uptake and metabolism